Model Exported from COBRA Toolbox (emilpaulitz/PCM): MetaCyc:uracil degradation I (reductive)
Organism: Arabidopsis thaliana
3 reactions and 1 gene.

1. 5,6-Dihydrouracil:NADP+ oxidoreductase, EC 1.3.1.2
   NADP+ + 5,6-Dihydrouracil <=> NADPH + H+, proton + Uracil  (chloroplast)
   Genes: PYD1

2. 3-ureidopropanoate amidohydrolase, EC 3.5.1.6
   H2O, water + H+, proton + 3-Ureidopropionate => CO2, carbon dioxide + Ammonia + beta-Alanine  (chloroplast)
   Genes: unknown gene
   Note: Evidence and GPR from Uniprot or BRENDA

3. 5,6-dihydrouracil amidohydrolase, EC 3.5.2.2
   H2O, water + 5,6-Dihydrouracil <=> 3-Ureidopropionate  (chloroplast)
   Genes: unknown gene
   Note: Evidence and GPR from Uniprot or BRENDA